# Microbial metabolism in diverse environments - Rhizobium sp. N1341 (part 1 of 2)
KEGG pathway rhn01120
Organism: Rhizobium sp. N1341 (Prokaryotes > Bacteria > Alphaproteobacteria > Rhizobium)
Genes are placed on KEGG's reference pathway by orthology. The organism may not use every step.
Class: Pathway map

Pentose phosphate pathway (Pentose phosphate cycle) (module M00004, complete in this genome):
1) beta-D-Glucose 6-phosphate <=> D-Glucono-1,5-lactone 6-phosphate. beta-D-Glucose 6-phosphate + NADP+ <=> D-Glucono-1,5-lactone 6-phosphate + NADPH + H+ (R02736, EC 1.1.1.363, 1.1.1.49). Catalysed by glucose-6-phosphate 1-dehydrogenase: zwf-1 (AMJ98_CH00743), zwf-2 (AMJ98_CH01224). Alternatively: beta-D-Glucose 6-phosphate + NAD+ <=> D-Glucono-1,5-lactone 6-phosphate + NADH + H+ (R10907, EC 1.1.1.363). Catalysed by glucose-6-phosphate 1-dehydrogenase: zwf-1, zwf-2.
2) D-Glucono-1,5-lactone 6-phosphate <=> 6-Phospho-D-gluconate. D-Glucono-1,5-lactone 6-phosphate + H2O <=> 6-Phospho-D-gluconate (R02035, EC 3.1.1.31). Catalysed by 6-phosphogluconolactonase: pgl (AMJ98_CH00742).
3) 6-Phospho-D-gluconate <=> D-Ribulose 5-phosphate. 6-Phospho-D-gluconate + NADP+ <=> D-Ribulose 5-phosphate + CO2 + NADPH + H+ (R01528, EC 1.1.1.44). Catalysed by 6-phosphogluconate dehydrogenase: gnd (AMJ98_CH02528), AMJ98_CH03707. Alternatively: 6-Phospho-D-gluconate + NAD+ <=> D-Ribulose 5-phosphate + CO2 + NADH + H+ (R10221, EC 1.1.1.343). Catalysed by 6-phosphogluconate dehydrogenase: gnd, AMJ98_CH03707.
4) D-Ribulose 5-phosphate <=> D-Xylulose 5-phosphate (R01529, EC 5.1.3.1). Catalysed by ribulose-phosphate 3-epimerase: rpe (AMJ98_CH02324).
5) From the product of step 3: D-Ribulose 5-phosphate <=> D-Ribose 5-phosphate. D-Ribose 5-phosphate <=> D-Ribulose 5-phosphate (R01056, EC 5.3.1.6). Catalysed by ribose 5-phosphate isomerase A: rpiA (AMJ98_CH02433).
6) D-Ribose 5-phosphate + D-Xylulose 5-phosphate <=> Sedoheptulose 7-phosphate + D-Glyceraldehyde 3-phosphate. Sedoheptulose 7-phosphate + D-Glyceraldehyde 3-phosphate <=> D-Ribose 5-phosphate + D-Xylulose 5-phosphate (R01641, EC 2.2.1.1). Catalysed by transketolase: AMJ98_CH02452, AMJ98_CH02453, cbbT (AMJ98_CH03716).
7) Sedoheptulose 7-phosphate + D-Glyceraldehyde 3-phosphate <=> D-Erythrose 4-phosphate + D-Fructose 6-phosphate (R08575, EC 2.2.1.2). Catalysed by transaldolase: tal (AMJ98_CH03904).
8) D-Erythrose 4-phosphate + D-Xylulose 5-phosphate <=> D-Fructose 6-phosphate + D-Glyceraldehyde 3-phosphate. D-Fructose 6-phosphate + D-Glyceraldehyde 3-phosphate <=> D-Erythrose 4-phosphate + D-Xylulose 5-phosphate (R01067, EC 2.2.1.1). Catalysed by transketolase: AMJ98_CH02452, AMJ98_CH02453, cbbT.
9) D-Fructose 6-phosphate <=> alpha-D-Glucose 6-phosphate. alpha-D-Glucose 6-phosphate <=> D-Fructose 6-phosphate (R13199, EC 5.3.1.9). Catalysed by glucose-6-phosphate isomerase: pgi (AMJ98_CH00493).
10) alpha-D-Glucose 6-phosphate <=> beta-D-Glucose 6-phosphate (R02739, EC 5.3.1.9). Catalysed by glucose-6-phosphate isomerase: pgi.

Entner-Doudoroff pathway, glucose-6P => glyceraldehyde-3P + pyruvate (module M00008, complete in this genome):
1) beta-D-Glucose 6-phosphate <=> D-Glucono-1,5-lactone 6-phosphate. Reaction R02736 (zwf-1, zwf-2), as in step 1 of module M00004.
2) D-Glucono-1,5-lactone 6-phosphate <=> 6-Phospho-D-gluconate. Reaction R02035 (pgl), as in step 2 of module M00004.
3) 6-Phospho-D-gluconate <=> 2-Dehydro-3-deoxy-6-phospho-D-gluconate. 6-Phospho-D-gluconate <=> 2-Dehydro-3-deoxy-6-phospho-D-gluconate + H2O (R02036, EC 4.2.1.12). Catalysed by phosphogluconate dehydratase: edd (AMJ98_CH00741).
4) 2-Dehydro-3-deoxy-6-phospho-D-gluconate <=> D-Glyceraldehyde 3-phosphate + Pyruvate (R05605, EC 4.1.2.14). Catalysed by 2-dehydro-3-deoxyphosphogluconate aldolase / (4S)-4-hydroxy-2-oxoglutarate aldolase: eda (AMJ98_CH03867).

Ectoine degradation, ectoine => aspartate (module M00919, complete in this genome):
1) Ectoine <=> N(alpha)-Acetyl-L-2,4-diaminobutyrate. Ectoine + H2O <=> N(alpha)-Acetyl-L-2,4-diaminobutyrate (R09800, EC 3.5.4.44). Catalysed by ectoine hydrolase: eutD (AMJ98_PE00274).
2) N(alpha)-Acetyl-L-2,4-diaminobutyrate <=> L-2,4-Diaminobutanoate. N(alpha)-Acetyl-L-2,4-diaminobutyrate + H2O <=> L-2,4-Diaminobutanoate + Acetate (R09801, EC 3.5.1.125). Catalysed by N2-acetyl-L-2,4-diaminobutanoate deacetylase: eutE (AMJ98_PE00273).
3) L-2,4-Diaminobutanoate <=> L-Aspartate 4-semialdehyde. L-Glutamate + L-Aspartate 4-semialdehyde <=> 2-Oxoglutarate + L-2,4-Diaminobutanoate (R06977, EC 2.6.1.76). Catalysed by L-2,4-diaminobutyrate transaminase: AMJ98_PE00285.
4) L-Aspartate 4-semialdehyde <=> L-Aspartate. L-Aspartate 4-semialdehyde + NAD+ + H2O <=> L-Aspartate + NADH + H+ (R09805, EC 1.2.1.-). Catalysed by aspartate-semialdehyde dehydrogenase: AMJ98_PE00284.

Assimilatory nitrate reduction, nitrate => ammonia (module M00531, complete in this genome):
1) Nitrate <=> Nitrite. Nitrite + Acceptor + H2O <=> Nitrate + Reduced acceptor (R00798, EC 1.7.99.-). Catalysed by assimilatory nitrate reductase catalytic subunit: nasA (AMJ98_CH01829).
2) Nitrite <=> Ammonia. Ammonia + 3 NAD+ + 2 H2O <=> Nitrite + 3 NADH + 3 H+ (R00787, EC 1.7.1.4). Catalysed by nitrite reductase [NAD(P)H] small subunit: nirD (AMJ98_CH01830); nitrite reductase [NAD(P)H] large subunit: nirB (AMJ98_CH01831). Alternatively: Ammonia + 3 NADP+ + 2 H2O <=> Nitrite + 3 NADPH + 3 H+ (R00789, EC 1.7.1.4). Catalysed by nitrite reductase [NAD(P)H] small subunit: nirD; nitrite reductase [NAD(P)H] large subunit: nirB.

CAM (Crassulacean acid metabolism), light (module M00169, complete in this genome):
1) (S)-Malate <=> Pyruvate + CO2. (S)-Malate + NADP+ <=> Pyruvate + CO2 + NADPH + H+ (R00216, EC 1.1.1.40). Catalysed by malate dehydrogenase (oxaloacetate-decarboxylating)(NADP+): tme (AMJ98_CH00407), dme (AMJ98_CH02412).
2) Pyruvate <=> Phosphoenolpyruvate. ATP + Pyruvate + Orthophosphate <=> AMP + Phosphoenolpyruvate + Diphosphate (R00206, EC 2.7.9.1). Catalysed by pyruvate, orthophosphate dikinase: ppdK (AMJ98_CH01020).

Reductive pentose phosphate cycle (Calvin cycle) (module M00165, partly present):
1) CO2 + D-Ribulose 1,5-bisphosphate <=> 3-Phospho-D-glycerate. Reaction R00024. No gene is listed for this step.
2) 3-Phospho-D-glycerate <=> 3-Phospho-D-glyceroyl phosphate. ATP + 3-Phospho-D-glycerate <=> ADP + 3-Phospho-D-glyceroyl phosphate (R01512, EC 2.7.2.3). Catalysed by phosphoglycerate kinase: pgk (AMJ98_CH03721).
3) 3-Phospho-D-glyceroyl phosphate <=> D-Glyceraldehyde 3-phosphate. D-Glyceraldehyde 3-phosphate + Orthophosphate + NAD+ <=> 3-Phospho-D-glyceroyl phosphate + NADH + H+ (R01061, EC 1.2.1.12). Catalysed by glyceraldehyde 3-phosphate dehydrogenase (phosphorylating): gap (AMJ98_CH03717).
4) D-Glyceraldehyde 3-phosphate <=> Glycerone phosphate (R01015, EC 5.3.1.1). Catalysed by triosephosphate isomerase (TIM): tpiA-1 (AMJ98_CH02238).
5) D-Glyceraldehyde 3-phosphate + Glycerone phosphate <=> D-Fructose 1,6-bisphosphate. D-Fructose 1,6-bisphosphate <=> Glycerone phosphate + D-Glyceraldehyde 3-phosphate (R01068, EC 4.1.2.13). Catalysed by fructose-bisphosphate aldolase, class I: AMJ98_CH03722.
6) D-Fructose 1,6-bisphosphate <=> D-Fructose 6-phosphate. Reaction R00762. No gene is listed for this step.
7) D-Fructose 6-phosphate + D-Glyceraldehyde 3-phosphate <=> D-Erythrose 4-phosphate + D-Xylulose 5-phosphate. Reaction R01067 (AMJ98_CH02452, AMJ98_CH02453, cbbT), as in step 8 of module M00004.
8) D-Erythrose 4-phosphate + Glycerone phosphate <=> Sedoheptulose 1,7-bisphosphate. Sedoheptulose 1,7-bisphosphate <=> Glycerone phosphate + D-Erythrose 4-phosphate (R01829, EC 4.1.2.13). Catalysed by fructose-bisphosphate aldolase, class I: AMJ98_CH03722.
9) From the product of step 7: D-Erythrose 4-phosphate + D-Fructose 6-phosphate <=> Sedoheptulose 7-phosphate + D-Glyceraldehyde 3-phosphate. Reaction R08575 (tal), as in step 7 of module M00004.
10) From the product of step 8: Sedoheptulose 1,7-bisphosphate <=> Sedoheptulose 7-phosphate. Reaction R01845. No gene is listed for this step.
11) Sedoheptulose 7-phosphate + D-Glyceraldehyde 3-phosphate <=> D-Ribose 5-phosphate + D-Xylulose 5-phosphate. Reaction R01641 (AMJ98_CH02452, AMJ98_CH02453, cbbT), as in step 6 of module M00004.
12) D-Ribose 5-phosphate <=> D-Ribulose 5-phosphate. Reaction R01056 (rpiA), as in step 5 of module M00004.
13) From the product of step 11: D-Xylulose 5-phosphate <=> D-Ribulose 5-phosphate. Reaction R01529 (rpe), as in step 4 of module M00004.
14) D-Ribulose 5-phosphate <=> D-Ribulose 1,5-bisphosphate. Reaction R01523. No gene is listed for this step.

Reductive citrate cycle (Arnon-Buchanan cycle) (module M00173, partly present):
1) Acetyl-CoA <=> Pyruvate. Reaction R01196 or R10866. No gene is listed for this step.
2) Pyruvate <=> Phosphoenolpyruvate. Reaction R00206 (ppdK), as in step 2 of module M00169.
3) Phosphoenolpyruvate <=> Oxaloacetate. Reaction R00345. No gene is listed for this step.
Alternative to steps 2-3: Pyruvate <=> Oxaloacetate. ATP + Pyruvate + HCO3- <=> ADP + Orthophosphate + Oxaloacetate (R00344, EC 6.4.1.1). Catalysed by pyruvate carboxylase: pyc (AMJ98_CH04229).
4) Oxaloacetate <=> (S)-Malate. (S)-Malate + NAD+ <=> Oxaloacetate + NADH + H+ (R00342, EC 1.1.1.37). Catalysed by malate dehydrogenase: mdh (AMJ98_CH04120).
5) (S)-Malate <=> Fumarate. (S)-Malate <=> Fumarate + H2O (R01082, EC 4.2.1.2). Catalysed by fumarate hydratase, class I: fumA (AMJ98_CH02438); fumarate hydratase, class II: fumC (AMJ98_CH02436).
6) Fumarate <=> Succinate. Quinone + Succinate <=> Hydroquinone + Fumarate (R02164, EC 1.3.5.1). Catalysed by succinate dehydrogenase flavoprotein subunit: sdhA (AMJ98_CH04124); succinate dehydrogenase iron-sulfur subunit: sdhB (AMJ98_CH04123); succinate dehydrogenase cytochrome b subunit: sdhC (AMJ98_CH04126); succinate dehydrogenase membrane anchor subunit: sdhD (AMJ98_CH04125).
7) Succinate <=> Succinyl-CoA. ATP + Succinate + CoA <=> ADP + Orthophosphate + Succinyl-CoA (R00405, EC 6.2.1.5). Catalysed by succinyl-CoA synthetase alpha subunit: sucD (AMJ98_CH04118); succinyl-CoA synthetase beta subunit: sucC (AMJ98_CH04119).
8) Succinyl-CoA <=> 2-Oxoglutarate. Reaction R01197. No gene is listed for this step.
9) 2-Oxoglutarate <=> Isocitrate. Isocitrate + NADP+ <=> 2-Oxoglutarate + CO2 + NADPH + H+ (R00267, EC 1.1.1.42). Catalysed by isocitrate dehydrogenase: icd (AMJ98_CH02374).
10) Isocitrate <=> cis-Aconitate. Isocitrate <=> cis-Aconitate + H2O (R01900, EC 4.2.1.3). Catalysed by aconitate hydratase A / 2-methylisocitrate dehydratase: acnA (AMJ98_CH04170).
11) cis-Aconitate <=> Citrate. Citrate <=> cis-Aconitate + H2O (R01325, EC 4.2.1.3). Catalysed by aconitate hydratase A / 2-methylisocitrate dehydratase: acnA.
12) Citrate <=> (3S)-Citryl-CoA. Reaction R01322. No gene is listed for this step.
13) (3S)-Citryl-CoA <=> Oxaloacetate + Acetyl-CoA. Reaction R00354. No gene is listed for this step.

Ectoine biosynthesis, aspartate => ectoine (module M00033, partly present):
1) L-Aspartate <=> 4-Phospho-L-aspartate. ATP + L-Aspartate <=> ADP + 4-Phospho-L-aspartate (R00480, EC 2.7.2.4). Catalysed by aspartate kinase: lysC (AMJ98_CH03979).
2) 4-Phospho-L-aspartate <=> L-Aspartate 4-semialdehyde. L-Aspartate 4-semialdehyde + Orthophosphate + NADP+ <=> 4-Phospho-L-aspartate + NADPH + H+ (R02291, EC 1.2.1.11). Catalysed by aspartate-semialdehyde dehydrogenase: asd (AMJ98_CH04333).
3) L-Aspartate 4-semialdehyde <=> L-2,4-Diaminobutanoate. Reaction R06977 (AMJ98_PE00285), as in step 3 of module M00919.
4) L-2,4-Diaminobutanoate <=> N(gamma)-Acetyldiaminobutyrate. Reaction R06978. No gene is listed for this step.
5) N(gamma)-Acetyldiaminobutyrate <=> Ectoine. N(gamma)-Acetyldiaminobutyrate <=> H2O + Ectoine (R06979, EC 4.2.1.108). Catalysed by L-ectoine synthase: ectC-1 (AMJ98_CH00943), ectC-2 (AMJ98_PC00066).

Denitrification, nitrate => nitrogen (module M00529, partly present):
1) Nitrate <=> Nitrite. Reaction R00798 (nasA), as in step 1 of module M00531.
2) Nitrite <=> Nitric oxide. Nitric oxide + H2O + Ferricytochrome c <=> Nitrite + Ferrocytochrome c + H+ (R00783, EC 1.7.2.1). Catalysed by nitrite reductase (NO-forming): nirK (AMJ98_PB00153). Alternatively: Nitric oxide + H2O + Oxidized azurin <=> Nitrite + Reduced azurin + H+ (R00785, EC 1.7.2.1). Catalysed by nitrite reductase (NO-forming): nirK.
3) Nitric oxide <=> Nitrous oxide. 2 Nitric oxide + 2 Ferrocytochrome c + 2 H+ <=> Nitrous oxide + 2 Ferricytochrome c + H2O (R00294, EC 1.7.2.5). Catalysed by nitric oxide reductase subunit C: norC (AMJ98_PB00143); nitric oxide reductase subunit B: norB (AMJ98_PB00144).
4) Nitrous oxide <=> Nitrogen. Reaction R02804. No gene is listed for this step.

Galacturonate degradation, bacteria, galacturonate => pyruvate + glyceraldehyde-3P (module M00631, partly present):
1) D-Galacturonate <=> D-Tagaturonate (R01983, EC 5.3.1.12). Catalysed by glucuronate isomerase: uxaC (AMJ98_CH00092).
2) D-Tagaturonate <=> D-Altronate. Reaction R02555. No gene is listed for this step.
3) D-Altronate <=> 2-Dehydro-3-deoxy-D-gluconate. Reaction R01540. No gene is listed for this step.
4) 2-Dehydro-3-deoxy-D-gluconate <=> 2-Dehydro-3-deoxy-6-phospho-D-gluconate. ATP + 2-Dehydro-3-deoxy-D-gluconate <=> ADP + 2-Dehydro-3-deoxy-6-phospho-D-gluconate (R01541, EC 2.7.1.45). Catalysed by 2-dehydro-3-deoxygluconokinase: kdgK (AMJ98_CH03258).
5) 2-Dehydro-3-deoxy-6-phospho-D-gluconate <=> Pyruvate + D-Glyceraldehyde 3-phosphate. Reaction R05605 (eda), as in step 4 of module M00008.

Catechol ortho-cleavage, catechol => 3-oxoadipate (module M00568, partly present):
1) Catechol <=> cis,cis-Muconate. Catechol + Oxygen <=> cis,cis-Muconate (R00817, EC 1.13.11.1). Catalysed by catechol 1,2-dioxygenase: AMJ98_CH02353.
2) cis,cis-Muconate <=> (S)-5-Oxo-2,5-dihydrofuran-2-acetate. Reaction R06989. No gene is listed for this step.
3) (S)-5-Oxo-2,5-dihydrofuran-2-acetate <=> 2-Oxo-2,3-dihydrofuran-5-acetate. Reaction R06990. No gene is listed for this step.
4) 2-Oxo-2,3-dihydrofuran-5-acetate <=> 3-Oxoadipate. 2-Oxo-2,3-dihydrofuran-5-acetate + H2O <=> 3-Oxoadipate (R02991, EC 3.1.1.24). Catalysed by 3-oxoadipate enol-lactonase: pcaD (AMJ98_PD00070).

Further reactions:
Acetyl-CoA <=> Malonyl-CoA. ATP + Acetyl-CoA + HCO3- <=> ADP + Orthophosphate + Malonyl-CoA (R00742, EC 6.4.1.2). Catalysed by acetyl-CoA carboxylase, biotin carboxylase subunit: accC-1 (AMJ98_CH01925), accC-2 (AMJ98_PB00259); acetyl-CoA carboxylase carboxyl transferase subunit alpha: accA (AMJ98_CH04052); acetyl-CoA carboxylase carboxyl transferase subunit beta: accD (AMJ98_CH00023); acetyl-CoA carboxylase biotin carboxyl carrier protein: accB-1 (AMJ98_CH01926), accB-2 (AMJ98_PB00260).
3-Hydroxypropionyl-CoA <=> Propenoyl-CoA. 3-Hydroxypropionyl-CoA <=> Propenoyl-CoA + H2O (R03045, EC 4.2.1.17). Catalysed by enoyl-CoA hydratase: fadB (AMJ98_CH00369); 3-hydroxyacyl-CoA dehydrogenase / enoyl-CoA hydratase / 3-hydroxybutyryl-CoA epimerase: fadJ (AMJ98_CH00573).
Propanoyl-CoA <=> (S)-Methylmalonyl-CoA. ATP + Propanoyl-CoA + HCO3- <=> ADP + Orthophosphate + (S)-Methylmalonyl-CoA (R01859, EC 6.4.1.3). Catalysed by propionyl-CoA carboxylase alpha subunit: pccA (AMJ98_CH02279); propionyl-CoA carboxylase beta subunit: pccB (AMJ98_CH02285).
(S)-Methylmalonyl-CoA <=> (R)-Methylmalonyl-CoA. (R)-Methylmalonyl-CoA <=> (S)-Methylmalonyl-CoA (R02765, EC 5.1.99.1). Catalysed by methylmalonyl-CoA/ethylmalonyl-CoA epimerase: AMJ98_CH01649.
(R)-Methylmalonyl-CoA <=> Succinyl-CoA (R00833, EC 5.4.99.2). Catalysed by methylmalonyl-CoA mutase: bhbA (AMJ98_PE00256).
Crotonoyl-CoA <=> (S)-3-Hydroxybutanoyl-CoA. (S)-3-Hydroxybutanoyl-CoA <=> Crotonoyl-CoA + H2O (R03026, EC 4.2.1.17). Catalysed by enoyl-CoA hydratase: fadB; 3-hydroxyacyl-CoA dehydrogenase / enoyl-CoA hydratase / 3-hydroxybutyryl-CoA epimerase: fadJ.
(S)-3-Hydroxybutanoyl-CoA <=> Acetoacetyl-CoA. (S)-3-Hydroxybutanoyl-CoA + NAD+ <=> Acetoacetyl-CoA + NADH + H+ (R01975, EC 1.1.1.35). Catalysed by 3-hydroxyacyl-CoA dehydrogenase / enoyl-CoA hydratase / 3-hydroxybutyryl-CoA epimerase: fadJ.
Acetoacetyl-CoA <=> Acetyl-CoA. 2 Acetyl-CoA <=> CoA + Acetoacetyl-CoA (R00238, EC 2.3.1.9). Catalysed by acetyl-CoA C-acetyltransferase: fadA (AMJ98_CH00572), phbA (AMJ98_CH04246), AMJ98_PB00086, vraB (AMJ98_PE00017).
Catechol <=> 2-Hydroxymuconate semialdehyde. Catechol + Oxygen <=> 2-Hydroxymuconate semialdehyde (R00816, EC 1.13.11.2). Catalysed by catechol 2,3-dioxygenase: AMJ98_CH01271.
4-Methylcatechol <=> 2-Hydroxy-5-methyl-cis,cis-muconic semialdehyde. 4-Methylcatechol + Oxygen <=> 2-Hydroxy-5-methyl-cis,cis-muconic semialdehyde (R05295, EC 1.13.11.2). Catalysed by catechol 2,3-dioxygenase: AMJ98_CH01271.
Acetoacetyl-CoA <=> (R)-3-Hydroxybutanoyl-CoA. (R)-3-Hydroxybutanoyl-CoA + NADP+ <=> Acetoacetyl-CoA + NADPH + H+ (R01977, EC 1.1.1.36). Catalysed by acetoacetyl-CoA reductase: phbB (AMJ98_CH04247).
(2S)-Ethylmalonyl-CoA <=> (2R)-Ethylmalonyl-CoA (R09979, EC 5.1.99.1). Catalysed by methylmalonyl-CoA/ethylmalonyl-CoA epimerase: AMJ98_CH01649.
Oxaloacetate + Acetyl-CoA <=> Citrate. Citrate + CoA <=> Acetyl-CoA + H2O + Oxaloacetate (R00351, EC 2.3.3.1). Catalysed by citrate synthase: gltA (AMJ98_CH01988), AMJ98_CH02234, citA (AMJ98_CH02235).
Isocitrate <=> Oxalosuccinate. Isocitrate + NADP+ <=> Oxalosuccinate + NADPH + H+ (R01899, EC 1.1.1.42). Catalysed by isocitrate dehydrogenase: icd.
Oxalosuccinate <=> 2-Oxoglutarate. Oxalosuccinate <=> 2-Oxoglutarate + CO2 (R00268, EC 1.1.1.42). Catalysed by isocitrate dehydrogenase: icd.
2-Oxoglutarate <=> L-Glutamate. L-Glutamate + NADP+ + H2O <=> 2-Oxoglutarate + Ammonia + NADPH + H+ (R00248, EC 1.4.1.13). Catalysed by glutamate synthase (NADPH) large chain: gltB (AMJ98_CH03790); glutamate synthase (NADPH) small chain: gltD (AMJ98_CH03789).
5-Oxopentanoate <=> Glutarate. 5-Oxopentanoate + NAD+ + H2O <=> Glutarate + NADH + H+ (R02401, EC 1.2.1.20). Catalysed by succinate-semialdehyde dehydrogenase / glutarate-semialdehyde dehydrogenase: gabD-1 (AMJ98_CH00094), AMJ98_CH02198, AMJ98_PB00035, gabD-2 (AMJ98_PC00130), AMJ98_PE00439.
Glutarate <=> Glutaryl-CoA. Glutarate + Succinyl-CoA <=> Glutaryl-CoA + Succinate (R13035, EC 2.8.3.-). Catalysed by glutaryl-CoA transferase: AMJ98_CH03046.
Glutaryl-CoA <=> Crotonoyl-CoA. Glutaryl-CoA + Electron-transferring flavoprotein <=> Crotonoyl-CoA + Reduced electron-transferring flavoprotein + CO2 (R02488, EC 1.3.8.6). Catalysed by glutaryl-CoA dehydrogenase: gcdH (AMJ98_PD00283).
D-Lysine <=> 6-Amino-2-oxohexanoate (R13034). Catalysed by D-lysine oxidase: AMJ98_CH00778.
L-Pipecolate <=> (S)-2,3,4,5-Tetrahydropyridine-2-carboxylate. (S)-2,3,4,5-Tetrahydropyridine-2-carboxylate <=> L-Pipecolate (R08414). Catalysed by L-pipecolate oxidase: AMJ98_CH04282.
L-2-Aminoadipate 6-semialdehyde <=> L-2-Aminoadipate (R13037). Catalysed by L-aminoadipate-semialdehyde dehydrogenase: AMJ98_CH04283.
2-Oxoadipate <=> (R)-2-Hydroxyglutarate. 2-Oxoadipate + Oxygen <=> (R)-2-Hydroxyglutarate + CO2 (R13011, EC 1.13.11.93). Catalysed by 2-oxoadipate dioxygenase/decarboxylase: AMJ98_CH04281.
(R)-2-Hydroxyglutarate <=> 2-Oxoglutarate (R13036, EC 1.1.-.-). Catalysed by (R)-2-hydroxyglutarate dehydrogenase: AMJ98_PE00191.
Glycine <=> L-Serine. 5,10-Methylenetetrahydrofolate + Glycine + H2O <=> Tetrahydrofolate + L-Serine (R00945, EC 2.1.2.1). Catalysed by glycine hydroxymethyltransferase: glyA (AMJ98_CH01550).
Hydroxypyruvate <=> D-Glycerate. D-Glycerate + NAD+ <=> Hydroxypyruvate + NADH + H+ (R01388, EC 1.1.1.26, 1.1.1.81). Catalysed by glyoxylate reductase: gyaR-1 (AMJ98_CH00142); glyoxylate/hydroxypyruvate reductase: ghrA-1 (AMJ98_CH00185), ghrA-2 (AMJ98_PE00435).
D-Glycerate <=> 2-Phospho-D-glycerate. D-Glycerate + ATP <=> 2-Phospho-D-glycerate + ADP (R08572, EC 2.7.1.165). Catalysed by glycerate 2-kinase: ttuD (AMJ98_CH01838).
2-Phospho-D-glycerate <=> Phosphoenolpyruvate. 2-Phospho-D-glycerate <=> Phosphoenolpyruvate + H2O (R00658, EC 4.2.1.11). Catalysed by enolase 1/2/3: eno (AMJ98_CH01994).
trans-Cinnamate <=> cis-3-(3-Carboxyethenyl)-3,5-cyclohexadiene-1,2-diol. trans-Cinnamate + Oxygen + NADH + H+ <=> cis-3-(3-Carboxyethenyl)-3,5-cyclohexadiene-1,2-diol + NAD+ (R06783, EC 1.14.12.19). Catalysed by 3-phenylpropionate/trans-cinnamate dioxygenase ferredoxin reductase component: AMJ98_CH01387, AMJ98_CH02801, AMJ98_PD00453; 3-phenylpropionate/trans-cinnamate dioxygenase ferredoxin component: AMJ98_CH02799, AMJ98_PD00454.
4-Methylbenzyl alcohol <=> p-Tolualdehyde. 4-Methylbenzyl alcohol + NAD+ <=> p-Tolualdehyde + NADH + H+ (R05282, EC 1.1.1.90). Catalysed by aryl-alcohol dehydrogenase: AMJ98_PC00158, AMJ98_PC00165.
2-Methylbenzyl alcohol <=> 2-Methylbenzaldehyde. 2-Methylbenzyl alcohol + NAD+ <=> 2-Methylbenzaldehyde + NADH + H+ (R05348, EC 1.1.1.90). Catalysed by aryl-alcohol dehydrogenase: AMJ98_PC00158, AMJ98_PC00165.
3-Methylbenzyl alcohol <=> 3-Methylbenzaldehyde. 3-Methylbenzyl alcohol + NAD+ <=> 3-Methylbenzaldehyde + NADH + H+ (R05347, EC 1.1.1.90). Catalysed by aryl-alcohol dehydrogenase: AMJ98_PC00158, AMJ98_PC00165.
5-Carboxy-2-pentenoyl-CoA <=> (3S)-3-Hydroxyadipyl-CoA. 5-Carboxy-2-pentenoyl-CoA + H2O <=> (3S)-3-Hydroxyadipyl-CoA (R06942, EC 4.2.1.17). Catalysed by enoyl-CoA hydratase: fadB; 3-hydroxyacyl-CoA dehydrogenase / enoyl-CoA hydratase / 3-hydroxybutyryl-CoA epimerase: fadJ.
(3S)-3-Hydroxyadipyl-CoA <=> 3-Oxoadipyl-CoA. (3S)-3-Hydroxyadipyl-CoA + NAD+ <=> 3-Oxoadipyl-CoA + NADH + H+ (R06941, EC 1.1.1.157, 1.1.1.35). Catalysed by 3-hydroxybutyryl-CoA dehydrogenase: hbdA (AMJ98_CH04017); 3-hydroxyacyl-CoA dehydrogenase / enoyl-CoA hydratase / 3-hydroxybutyryl-CoA epimerase: fadJ.
3-Oxoadipyl-CoA <=> Succinyl-CoA. Succinyl-CoA + Acetyl-CoA <=> CoA + 3-Oxoadipyl-CoA (R00829, EC 2.3.1.174). Catalysed by 3-oxoadipyl-CoA thiolase: pcaF (AMJ98_PD00211).
CO2 <=> Formylmethanofuran. Formylmethanofuran + 2 Oxidized ferredoxin + H2O <=> Methanofuran + 2 Reduced ferredoxin + CO2 + 2 H+ (R03015, EC 1.2.7.12). Catalysed by 4Fe-4S ferredoxin: AMJ98_CH02815.
Acetate <=> Acetyl phosphate. ATP + Acetate <=> ADP + Acetyl phosphate (R00315, EC 2.7.2.1). Catalysed by acetate kinase: ackA (AMJ98_CH03656).
Acetate <=> Acetyl-CoA. ATP + Acetate + CoA <=> AMP + Diphosphate + Acetyl-CoA (R00235, EC 6.2.1.1). Catalysed by acetyl-CoA synthetase: AMJ98_CH03995, acsA (AMJ98_CH04346).
Formate + Tetrahydrofolate <=> 10-Formyltetrahydrofolate. Tetrahydrofolate + Formate + ATP <=> ADP + Orthophosphate + 10-Formyltetrahydrofolate (R00943, EC 6.3.4.3). Catalysed by formate--tetrahydrofolate ligase: fhs (AMJ98_CH03233).
10-Formyltetrahydrofolate <=> 5,10-Methenyltetrahydrofolate. 5,10-Methenyltetrahydrofolate + H2O <=> 10-Formyltetrahydrofolate + H+ (R01655, EC 3.5.4.9). Catalysed by methylenetetrahydrofolate dehydrogenase (NADP+) / methenyltetrahydrofolate cyclohydrolase: folD (AMJ98_CH00733).
5,10-Methenyltetrahydrofolate <=> 5,10-Methylenetetrahydrofolate. 5,10-Methylenetetrahydrofolate + NADP+ <=> 5,10-Methenyltetrahydrofolate + NADPH (R01220, EC 1.5.1.5). Catalysed by methylenetetrahydrofolate dehydrogenase (NADP+) / methenyltetrahydrofolate cyclohydrolase: folD.
5,10-Methylenetetrahydrofolate <=> 5-Methyltetrahydrofolate. 5-Methyltetrahydrofolate + NAD+ <=> 5,10-Methylenetetrahydrofolate + NADH + H+ (R07168, EC 1.5.1.54). Catalysed by methylenetetrahydrofolate reductase (NADH): metF (AMJ98_CH03039).
5-Aminopentanal <=> 5-Aminopentanoate. 5-Aminopentanal + NAD+ + H2O <=> 5-Aminopentanoate + NADH + H+ (R12215, EC 1.2.1.19). Catalysed by aminobutyraldehyde dehydrogenase: prr (AMJ98_CH03896).
Maleic acid <=> Fumarate (R01087, EC 5.2.1.1). Catalysed by maleate isomerase: eutA (AMJ98_PE00277).
(2R)-3-Sulfolactate <=> 3-Sulfopyruvate. (2R)-3-Sulfolactate + NAD+ <=> 3-Sulfopyruvate + NADH + H+ (R07136, EC 1.1.1.37). Catalysed by malate dehydrogenase: mdh.
D-Galactonate <=> 2-Dehydro-3-deoxy-D-galactonate. D-Galactonate <=> 2-Dehydro-3-deoxy-D-galactonate + H2O (R03033, EC 4.2.1.6). Catalysed by galactonate dehydratase: dgoD-1 (AMJ98_CH03933), AMJ98_PD00112, AMJ98_PD00118, dgoD-2 (AMJ98_PE00316).
5-Carboxymethyl-2-hydroxymuconate <=> 5-Carboxy-2-oxohept-3-enedioate (R04379, EC 5.3.3.10). Catalysed by 5-carboxymethyl-2-hydroxymuconate isomerase: AMJ98_CH02345.
3-Oxopropanoate <=> Acetyl-CoA. 3-Oxopropanoate + CoA + NAD+ <=> Acetyl-CoA + CO2 + NADH + H+ (R00705, EC 1.2.1.18, 1.2.1.27). Catalysed by malonate-semialdehyde dehydrogenase (acetylating) / methylmalonate-semialdehyde dehydrogenase: iolA (AMJ98_CH00770).
3-Oxopropanoate <=> Acetyl-CoA. 3-Oxopropanoate + CoA + NADP+ <=> Acetyl-CoA + CO2 + NADPH + H+ (R00706, EC 1.2.1.18). Catalysed by malonate-semialdehyde dehydrogenase (acetylating) / methylmalonate-semialdehyde dehydrogenase: iolA.
Oxaloacetate <=> Phosphoenolpyruvate. ATP + Oxaloacetate <=> ADP + Phosphoenolpyruvate + CO2 (R00341, EC 4.1.1.49). Catalysed by phosphoenolpyruvate carboxykinase (ATP): pckA (AMJ98_CH00037).
Sulfate <=> Adenylyl sulfate. ATP + Sulfate <=> Diphosphate + Adenylyl sulfate (R00529, EC 2.7.7.4). Catalysed by sulfate adenylyltransferase subunit 1: cysN (AMJ98_CH01167); sulfate adenylyltransferase subunit 2: cysD (AMJ98_CH01168).
3'-Phosphoadenylyl sulfate <=> Sulfite. Thioredoxin + 3'-Phosphoadenylyl sulfate <=> Thioredoxin disulfide + Sulfite + Adenosine 3',5'-bisphosphate (R02021, EC 1.8.4.8). Catalysed by phosphoadenosine phosphosulfate reductase: cysH (AMJ98_CH01169).
Sulfite <=> Hydrogen sulfide. Hydrogen sulfide + 3 NADP+ + 3 H2O <=> Sulfite + 3 NADPH + 3 H+ (R00858, EC 1.8.1.2). Catalysed by sulfite reductase (NADPH) hemoprotein beta-component: AMJ98_CH02046.
3-(Methylthio)propanoyl-CoA <=> 3-(Methylthio)acryloyl-CoA. 3-(Methylthio)propanoyl-CoA + Acceptor <=> 3-(Methylthio)acryloyl-CoA + Reduced acceptor (R11130, EC 1.3.99.41). Catalysed by 3-(methylsulfanyl)propanoyl-CoA dehydrogenase: AMJ98_CH00571, AMJ98_CH00923.
Benzyl alcohol <=> Benzaldehyde. Benzyl alcohol + NAD+ <=> Benzaldehyde + NADH + H+ (R01763, EC 1.1.1.90). Catalysed by aryl-alcohol dehydrogenase: AMJ98_PC00158, AMJ98_PC00165.
(Z)-But-2-ene-1,2,3-tricarboxylate <=> (2S,3R)-3-Hydroxybutane-1,2,3-tricarboxylate. (2S,3R)-3-Hydroxybutane-1,2,3-tricarboxylate <=> (Z)-But-2-ene-1,2,3-tricarboxylate + H2O (R04425, EC 4.2.1.99). Catalysed by aconitate hydratase A / 2-methylisocitrate dehydratase: acnA.
Acetaldehyde <=> Acetate. Acetaldehyde + NAD+ + H2O <=> Acetate + NADH + H+ (R00710, EC 1.2.1.3). Catalysed by aldehyde dehydrogenase (NAD+): AMJ98_PE00437, AMJ98_PE00461.
Acetaldehyde <=> Acetate. Acetaldehyde + NADP+ + H2O <=> Acetate + NADPH + H+ (R00711, EC 1.2.1.-). Catalysed by aldehyde dehydrogenase: AMJ98_CH03959.
Acetylene <=> Ethylene. Acetylene + Reduced ferredoxin + 2 H+ + ATP + H2O <=> Ethylene + Oxidized ferredoxin + ADP + Orthophosphate (R05496, EC 1.18.6.1). Catalysed by nitrogenase molybdenum-iron protein alpha chain: nifD-1 (AMJ98_PC00261), nifD-2 (AMJ98_PC00356); nitrogenase iron protein NifH: nifH-1 (AMJ98_PC00262), nifH-2 (AMJ98_PC00312), nifH-3 (AMJ98_PC00357); nitrogenase molybdenum-iron protein beta chain: nifK-1 (AMJ98_PC00260), nifK-2 (AMJ98_PC00355).
Glycolate <=> Glyoxylate. Glycolate + NADP+ <=> Glyoxylate + NADPH + H+ (R00465, EC 1.1.1.79). Catalysed by glyoxylate/hydroxypyruvate reductase: ghrA-1, ghrA-2.
Glycolate <=> Glyoxylate. Glycolate + Oxygen <=> Glyoxylate + Hydrogen peroxide (R00475, EC 1.1.3.15). Catalysed by glycolate dehydrogenase FAD-linked subunit: glcD (AMJ98_CH00827); glycolate dehydrogenase FAD-binding subunit: glcE (AMJ98_CH00828); glycolate dehydrogenase iron-sulfur subunit: glcF (AMJ98_CH00829).
Glycolate <=> Glyoxylate. Glycolate + Acceptor <=> Glyoxylate + Reduced acceptor (R00476, EC 1.1.99.14). Catalysed by glycolate dehydrogenase FAD-linked subunit: glcD; glycolate dehydrogenase FAD-binding subunit: glcE; glycolate dehydrogenase iron-sulfur subunit: glcF.
Glycolate <=> Glyoxylate. Glycolate + NAD+ <=> Glyoxylate + NADH + H+ (R00717, EC 1.1.1.26). Catalysed by glyoxylate reductase: gyaR-1.
Fumarate + Acetoacetate <=> 4-Fumarylacetoacetate. Acetoacetate + Fumarate <=> 4-Fumarylacetoacetate + H2O (R01364, EC 3.7.1.2). Catalysed by fumarylacetoacetate (FAA) hydrolase: AMJ98_CH01790.
(S)-Malate <=> Glyoxylate. (S)-Malate + CoA <=> Acetyl-CoA + H2O + Glyoxylate (R00472, EC 2.3.3.9). Catalysed by malate synthase: glcB (AMJ98_CH00053).
Pyruvate <=> Phosphoenolpyruvate. ATP + Pyruvate <=> ADP + Phosphoenolpyruvate (R00200, EC 2.7.1.40). Catalysed by pyruvate kinase: AMJ98_CH03766.
Pyruvate <=> Acetyl-CoA. Pyruvate + CoA + NAD+ <=> Acetyl-CoA + CO2 + NADH + H+ (R00209, EC 1.2.1.104). Catalysed by pyruvate dehydrogenase E1 component subunit alpha: pdhA (AMJ98_CH01996); pyruvate dehydrogenase E1 component subunit beta: pdhB (AMJ98_CH01997); dihydrolipoyl dehydrogenase: lpdA (AMJ98_CH02001), AMJ98_CH04110, lpdV (AMJ98_PB00091); pyruvate dehydrogenase E2 component (dihydrolipoyllysine-residue acetyltransferase): pdhC (AMJ98_CH01998).
Pyruvate + Succinate semialdehyde <=> 2,4-Dihydroxyhept-2-enedioate. Succinate semialdehyde + Pyruvate <=> 2,4-Dihydroxyhept-2-enedioate (R01647, EC 4.1.2.52). Catalysed by 4-hydroxy-2-oxoheptanedioate aldolase: hpcH (AMJ98_CH02355), AMJ98_PD00342.
Succinate semialdehyde <=> Succinate. Succinate semialdehyde + NAD+ + H2O <=> Succinate + NADH + H+ (R00713, EC 1.2.1.16). Catalysed by succinate-semialdehyde dehydrogenase / glutarate-semialdehyde dehydrogenase: gabD-1, AMJ98_CH02198, AMJ98_PB00035, gabD-2, AMJ98_PE00439.
Succinate semialdehyde <=> Succinate. Succinate semialdehyde + NADP+ + H2O <=> Succinate + NADPH + H+ (R00714, EC 1.2.1.16, 1.2.1.79). Catalysed by succinate-semialdehyde dehydrogenase / glutarate-semialdehyde dehydrogenase: gabD-1, AMJ98_CH02198, AMJ98_PB00035, gabD-2, AMJ98_PE00439.
(S)-3-Hydroxybutanoyl-CoA <=> Acetoacetyl-CoA. (S)-3-Hydroxybutanoyl-CoA + NADP+ <=> Acetoacetyl-CoA + NADPH + H+ (R01976, EC 1.1.1.157). Catalysed by 3-hydroxybutyryl-CoA dehydrogenase: hbdA.
4-Methylcatechol <=> 3-Methyl-cis,cis-hexadienedioate. 4-Methylcatechol + Oxygen <=> 3-Methyl-cis,cis-hexadienedioate (R05299, EC 1.13.11.1). Catalysed by catechol 1,2-dioxygenase: AMJ98_CH02353.
L-Glutamate <=> L-Glutamine. 2 L-Glutamate + NADP+ <=> L-Glutamine + 2-Oxoglutarate + NADPH + H+ (R00114, EC 1.4.1.13). Catalysed by glutamate synthase (NADPH) large chain: gltB; glutamate synthase (NADPH) small chain: gltD.
L-Glutamate <=> 2-Oxoglutarate. L-Glutamate + NAD+ + H2O <=> 2-Oxoglutarate + Ammonia + NADH + H+ (R00243, EC 1.4.1.2). Catalysed by glutamate dehydrogenase: gdhB (AMJ98_CH04339).
2-Oxoglutarate <=> Succinyl-CoA. 2-Oxoglutarate + CoA + NAD+ <=> Succinyl-CoA + CO2 + NADH + H+ (R08549, EC 1.2.1.105). Catalysed by 2-oxoglutarate dehydrogenase E1 component: sucA (AMJ98_CH04117); dihydrolipoyl dehydrogenase: lpdA, AMJ98_CH04110, lpdV; 2-oxoglutarate dehydrogenase E2 component (dihydrolipoamide succinyltransferase): sucB (AMJ98_CH04115).
4-Aminobutanoate <=> Succinate semialdehyde. 4-Aminobutanoate + 2-Oxoglutarate <=> Succinate semialdehyde + L-Glutamate (R01648, EC 2.6.1.19). Catalysed by 4-aminobutyrate aminotransferase: gabT (AMJ98_CH00095).
4-Aminobutanoate <=> Succinate semialdehyde. 4-Aminobutanoate + Pyruvate <=> Succinate semialdehyde + L-Alanine (R10178, EC 2.6.1.96). Catalysed by 4-aminobutyrate---pyruvate transaminase: AMJ98_CH02196.
L-Glutamate <=> L-Glutamyl-tRNA(Glu). tRNA(Glu) + L-Glutamate + ATP <=> L-Glutamyl-tRNA(Glu) + Diphosphate + AMP (R05578, EC 6.1.1.17). Catalysed by glutamyl-tRNA synthetase: gltX (AMJ98_CH03888).
